Pentose and glucuronate interconversions in Rhodopirellula baltica (strain SH1)
Subsystem of Path2Models BMID000000141800, a genome-scale metabolic model of Rhodopirellula baltica (strain SH1). It holds 14 reactions and 19 genes.
The model assigns no subsystems; reactions are grouped by the KEGG pathway of their KEGG reaction, so a group may be only a fragment of its pathway. Arrows are two-way because the pipeline did not curate directions.

1. D-Ribulose-5-phosphate 3-epimerase (MNXR4653_i), EC 5.1.3.1
   D-xylulose 5-phosphate(2-) <=> D-ribulose 5-phosphate(2-)  (intracellular)
   Genes: RB1561

2. ATP:D-ribulose 5-phosphotransferase (MNXR35612_i), EC 2.7.1.16, 2.7.1.47
   H(+) + D-ribulose 5-phosphate(2-) + ADP <=> ATP + D-Ribulose  (intracellular)
   Genes: RB8788

3. L-ribulose-5-phosphate 3-epimerase (MNXR5347_i), EC 5.-.-.-, 5.1.3.1, 5.1.3.22
   L-xylulose 5-phosphate(2-) <=> L-ribulose 5-phosphate(2-)  (intracellular)
   Genes: RB1574

4. ATP:L-ribulose 5-phosphotransferase (MNXR4587_i), EC 2.7.1.16
   H(+) + ADP + L-ribulose 5-phosphate(2-) <=> L-Ribulose + ATP  (intracellular)
   Genes: RB8788

5. ATP:D-xylulose 5-phosphotransferase (MNXR35620_i), EC 2.7.1.17
   H(+) + D-xylulose 5-phosphate(2-) + ADP <=> ATP + D-Xylulose  (intracellular)
   Genes: RB12012

6. D-xylose aldose-ketose-isomerase (MNXR32596_i), EC 5.3.1.5
   D-xylose <=> D-Xylulose  (intracellular)
   Genes: RB2658

7. L-lyxose aldose-ketose-isomerase (MNXR31816_i), EC 5.3.1.-
   L-lyxopyranose <=> L-Xylulose  (intracellular)
   Genes: RB201 or RB3239 or RB8785

8. ATP:L-xylulose 1-phosphotransferase (MNXR59298_i), EC 2.7.1.5
   ATP + L-Xylulose <=> ADP + L-Xylulose 1-phosphate  (intracellular)
   Genes: RB5406

9. UTP:alpha-D-glucose-1-phosphate uridylyltransferase (MNXR37123_i), EC 2.7.7.9
   H(+) + diphosphate(3-) + UDP-D-glucose(2-) <=> H(+) + UTP (3-) + alpha-D-glucose 1-phosphate(2-)  (intracellular)
   Genes: RB9094

10. D-altronate hydro-lyase (2-dehydro-3-deoxy-D-gluconate-forming) (MNXR686_i), EC 4.2.1.7
   H2O + 2-dehydro-3-deoxy-D-gluconate <=> D-altronate  (intracellular)
   Genes: RB10616

11. 2,5-dioxopentanoate:NADP+ 5-oxidoreductase (MNXR5727_i), EC 1.2.1.-, 1.2.1.26, 1.2.1.3
   H2O + NADP(+) + 2,5-dioxopentanoate <=> 2 H(+) + 2-oxoglutarate + NADPH  (intracellular)
   Genes: RB10172 or RB11945 or RB683

12. UDP-glucose:NAD+ 6-oxidoreductase (MNXR24865_i), EC 1.1.1.22
   H2O + UDP-D-glucose(2-) + 2 NAD(+) <=> 3 H(+) + 2 NADH(2-) + UDP-alpha-D-glucuronate(3-)  (intracellular)
   Genes: RB1784

13. D-Mannonate:NAD+ 5-oxidoreductase (MNXR3421_i), EC 1.1.1.57
   H(+) + NADH(2-) + D-fructuronate <=> D-mannonate + NAD(+)  (intracellular)
   Genes: RB2403

14. (1->4)-alpha-D-galacturonan reducing-end-disaccharide-lyase (MNXR35714_i), EC 4.2.2.2, 4.2.2.9
   4-(4-deoxy-alpha-D-gluc-4-enuronosyl)-D-galacturonate + Pectate <=> Pectate  (intracellular)
   Genes: RB3417 or RB5312 or RB5316

Genes: RB1561, RB8788, RB1574, RB12012, RB201, RB3239, RB8785, RB2658, RB9094, RB1784, RB2403, RB10616, RB3417, RB5312, RB5316, RB5406, RB10172, RB11945, RB683